Cardiolipin Biosynthesis CL(18:1(11Z)/20:4(5Z,8Z,11Z,14Z)/18:2(9Z,12Z)/18:1(11Z)) (SMP0028729, PW029606)

Organism: Homo sapiens
Category: Metabolic

Description:
Cardiolipin (CL) is an important component of the inner mitochondrial membrane where it constitutes about 20% of the total lipid composition. It is essential for the optimal function of numerous enzymes that are involved in mitochondrial energy metabolism. (Wikipedia) Cardiolipin biosynthesis occurs mainly in the mitochondria, but there also exists an alternative synthesis route for CDP-diacylglycerol that takes place in the endoplasmic reticulum. This second route may supplement this pathway. All membrane-localized enzymes are coloured dark green in the image. First, dihydroxyacetone phosphate (or glycerone phosphate) from glycolysis is used by the cytosolic enzyme glycerol-3-phosphate dehydrogenase [NAD(+)] to synthesize sn-glycerol 3-phosphate. Second, the mitochondrial outer membrane enzyme glycerol-3-phosphate acyltransferase esterifies an acyl-group to the sn-1 position of sn-glycerol 3-phosphate to form 1-acyl-sn-glycerol 3-phosphate (lysophosphatidic acid or LPA). Third, the enzyme 1-acyl-sn-glycerol-3-phosphate acyltransferase converts LPA into phosphatidic acid (PA or 1,2-diacyl-sn-glycerol 3-phosphate) by esterifying an acyl-group to the sn-2 position of the glycerol backbone. PA is then transferred to the inner mitochondrial membrane to continue cardiolipin synthesis. Fourth, magnesium-dependent phosphatidate cytidylyltransferase catalyzes the conversion of PA into CDP-diacylglycerol. Fifth, CDP-diacylglycerol--glycerol-3-phosphate 3-phosphatidyltransferase synthesizes phosphatidylglycerophosphate (PGP). Sixth, phosphatidylglycerophosphatase and protein-tyrosine phosphatase dephosphorylates PGP to form phosphatidylglycerol (PG). Last, cardiolipin synthase catalyzes the synthesis of cardiolipin by transferring a phosphatidyl group from a second CDP-diacylglycerol to PG. It requires a divalent metal cation cofactor.

Reactions:
1. NADH + Dihydroxyacetone phosphate + Hydrogen Ion => NAD + Glycerol 3-phosphate; catalyst: Glycerol-3-phosphate dehydrogenase [NAD(+)], cytoplasmic (GPD1)
2. Glycerol 3-phosphate + cis-Vaccenoyl-CoA => Coenzyme A + LPA(18:1(11Z)/0:0); catalyst: Glycerol-3-phosphate acyltransferase 1, mitochondrial (GPAM)
3. Arachidonyl-CoA + LPA(18:1(11Z)/0:0) => Coenzyme A + PA(18:1(11Z)/20:4(5Z,8Z,11Z,14Z)); catalyst: 1-acyl-sn-glycerol-3-phosphate acyltransferase epsilon (AGPAT5)
4. Cytidine triphosphate + PA(18:1(11Z)/20:4(5Z,8Z,11Z,14Z)) => CDP-DG(18:1(11Z)/20:4(5Z,8Z,11Z,14Z)) + Pyrophosphate; catalyst: Phosphatidate cytidylyltransferase 2 (CDS2); EC 2.7.7.41
5. CDP-DG(18:1(11Z)/20:4(5Z,8Z,11Z,14Z)) + Glycerol 3-phosphate => Cytidine monophosphate + PGP(18:1(11Z)/20:4(5Z,8Z,11Z,14Z)); catalyst: CDP-diacylglycerol--glycerol-3-phosphate 3-phosphatidyltransferase, mitochondrial (PGS1); EC 2.7.8.5
6. Water + PGP(18:1(11Z)/20:4(5Z,8Z,11Z,14Z)) => PG(18:1(11Z)/20:4(5Z,8Z,11Z,14Z)) + Phosphate; catalyst: Phosphatidylglycerophosphatase and protein-tyrosine phosphatase 1 (PTPMT1)
7. CDP-DG(18:2(9Z,12Z)/18:1(11Z)) + PG(18:1(11Z)/20:4(5Z,8Z,11Z,14Z)) => Cytidine monophosphate + CL(18:1(11Z)/20:4(5Z,8Z,11Z,14Z)/18:2(9Z,12Z)/18:1(11Z)); catalyst: Cardiolipin synthase (CRLS1)

Linked pathways:
Glycolysis via Dihydroxyacetone phosphate

Proteins:
Phosphatidate cytidylyltransferase 2 (CDS2, O95674); Cardiolipin synthase (CRLS1, Q9UJA2); CDP-diacylglycerol--glycerol-3-phosphate 3-phosphatidyltransferase, mitochondrial (PGS1, Q32NB8); Glycerol-3-phosphate acyltransferase 1, mitochondrial (GPAM, Q9HCL2); Glycerol-3-phosphate dehydrogenase [NAD(+)], cytoplasmic (GPD1, P21695); Phosphatidylglycerophosphatase and protein-tyrosine phosphatase 1 (PTPMT1, Q8WUK0); 1-acyl-sn-glycerol-3-phosphate acyltransferase epsilon (AGPAT5, Q9NUQ2)

Metabolites:
Arachidonyl-CoA; CDP-DG(18:1(11Z)/20:4(5Z,8Z,11Z,14Z)); CDP-DG(18:2(9Z,12Z)/18:1(11Z)); CL(18:1(11Z)/20:4(5Z,8Z,11Z,14Z)/18:2(9Z,12Z)/18:1(11Z)); Coenzyme A; Cytidine monophosphate; Cytidine triphosphate; Dihydroxyacetone phosphate; Glycerol 3-phosphate; Hydrogen Ion; LPA(18:1(11Z)/0:0); NAD; NADH; PA(18:1(11Z)/20:4(5Z,8Z,11Z,14Z)); PG(18:1(11Z)/20:4(5Z,8Z,11Z,14Z)); PGP(18:1(11Z)/20:4(5Z,8Z,11Z,14Z)); Phosphate; Pyrophosphate; Water; cis-Vaccenoyl-CoA

References:
PMID 16678169, PMID 21173190, PMID 22409430, PMID 18238778, PMID 16460752, PMID 24549054, PMID 7772607, PMID 14702039, PMID 17974005